Organism: Homo sapiens
Category: Metabolic

Description:
A triglyceride (TG, triacylglycerol, TAG, or triacylglyceride) is an ester derived from glycerol and three fatty acids. Triglycerides are the main constituents of body fat in humans and other animals, as well as vegetable fat. They are also present in the blood to enable the bidirectional transference of adipose fat and blood glucose from the liver, and are a major component of human skin oils. (Wikipedia) De novo biosynthesis of triglycerides is also known as the phosphatidic acid pathway, and it is mainly associated with the liver and adipose tissue. All membrane-localized enzymes are coloured dark green in the image. First, dihydroxyacetone phosphate (or glycerone phosphate) from glycolysis is used by the cytosolic enzyme glycerol-3-phosphate dehydrogenase [NAD(+)] to synthesize sn-glycerol 3-phosphate. Second, the mitochondrial outer membrane enzyme glycerol-3-phosphate acyltransferase esterifies an acyl-group to the sn-1 position of sn-glycerol 3-phosphate to form 1-acyl-sn-glycerol 3-phosphate (lysophosphatidic acid or LPA). The next three steps are localized to the endoplasmic reticulum membrane. The enzyme 1-acyl-sn-glycerol-3-phosphate acyltransferase converts LPA into phosphatidic acid (1,2-diacyl-sn-glycerol 3-phosphate) by esterifying an acyl-group to the sn-2 position of the glycerol backbone. Next, magnesium-dependent phosphatidate phosphatase catalyzes the conversion of phosphatidic acid into diacylglycerol. Last, the enzyme diacylglycerol O-acyltransferase synthesizes triacylglycerol from diacylglycerol and a fatty acyl-CoA.

Proteins:
Glycerol-3-phosphate acyltransferase 1, mitochondrial (GPAM, Q9HCL2); Glycerol-3-phosphate dehydrogenase [NAD(+)], cytoplasmic (GPD1, P21695); 1-acyl-sn-glycerol-3-phosphate acyltransferase alpha (AGPAT1, Q99943); Diacylglycerol O-acyltransferase 1 (DGAT1, O75907); Phosphatidate phosphatase LPIN1 (LPIN1, Q14693)

Metabolites:
Anteisoheptadecanoyl-CoA; Coenzyme A; DG(i-20:0/16:0/0:0); Dihydroxyacetone phosphate; Glycerol 3-phosphate; Hydrogen Ion; Isoeicosanoyl-CoA; LPA(i-20:0/0:0); NAD; NADH; PA(i-20:0/16:0); Palmityl-CoA; Phosphate; TG(i-20:0/16:0/a-17:0); Water

Steps:
1. NADH + Dihydroxyacetone phosphate + Hydrogen Ion => NAD + Glycerol 3-phosphate; enzyme: Glycerol-3-phosphate dehydrogenase [NAD(+)], cytoplasmic (GPD1)
2. Isoeicosanoyl-CoA + Glycerol 3-phosphate => Coenzyme A + LPA(i-20:0/0:0); enzyme: Glycerol-3-phosphate acyltransferase 1, mitochondrial (GPAM)
3. LPA(i-20:0/0:0) + Palmityl-CoA => Coenzyme A + PA(i-20:0/16:0); enzyme: 1-acyl-sn-glycerol-3-phosphate acyltransferase alpha (AGPAT1)
4. PA(i-20:0/16:0) + Water => DG(i-20:0/16:0/0:0) + Phosphate; enzyme: Phosphatidate phosphatase LPIN1 (LPIN1)
5. Anteisoheptadecanoyl-CoA + DG(i-20:0/16:0/0:0) => Coenzyme A + TG(i-20:0/16:0/a-17:0); enzyme: Diacylglycerol O-acyltransferase 1 (DGAT1)

Linked pathways:
Glycolysis via Dihydroxyacetone phosphate

References:
PMID 18238778, PMID 21873652, PMID 16214399, PMID 8944226, PMID 24549054, PMID 7772607, PMID 14702039, PMID 17974005

Pathway: De Novo Triacylglycerol Biosynthesis TG(i-20:0/16:0/a-17:0) (SMP0039997, PW040901)